# Methane metabolism - Streptococcus intermedius B196
KEGG pathway sib00680
Organism: Streptococcus intermedius B196 (Prokaryotes > Bacteria > Bacilli > Streptococcus)
Projected from a reference pathway through KEGG orthologs, so not all of it need apply to this organism.
Class: Metabolism > Energy metabolism

[Formaldehyde assimilation, ribulose monophosphate pathway (module M00345, partly present)]
1) D-Ribulose 5-phosphate + Formaldehyde => D-arabino-Hex-3-ulose 6-phosphate. Reaction R05338. No gene is listed for this step.
2) D-arabino-Hex-3-ulose 6-phosphate => D-Fructose 6-phosphate. Reaction R05339. No gene is listed for this step.
3) D-Fructose 6-phosphate => D-Fructose 1,6-bisphosphate. ATP + D-Fructose 6-phosphate <=> ADP + D-Fructose 1,6-bisphosphate (R00756, EC 2.7.1.11). Catalysed by 6-phosphofructokinase 1: pfkA (SIR_0534).
4) D-Fructose 1,6-bisphosphate <=> D-Glyceraldehyde 3-phosphate. D-Fructose 1,6-bisphosphate <=> Glycerone phosphate + D-Glyceraldehyde 3-phosphate (R01068, EC 4.1.2.13). Catalysed by fructose-bisphosphate aldolase, class II: fba (SIR_1382).

[Further reactions]
  Glycine => L-Serine. 5,10-Methylenetetrahydrofolate + Glycine + H2O <=> Tetrahydrofolate + L-Serine (R00945, EC 2.1.2.1). Catalysed by glycine hydroxymethyltransferase: glyA (SIR_0780).
  2-Phospho-D-glycerate <=> Phosphoenolpyruvate. 2-Phospho-D-glycerate <=> Phosphoenolpyruvate + H2O (R00658, EC 4.2.1.11). Catalysed by enolase 1/2/3: eno (SIR_0832).
  Phosphoenolpyruvate => Oxaloacetate. Orthophosphate + Oxaloacetate <=> H2O + Phosphoenolpyruvate + CO2 (R00345, EC 4.1.1.31). Catalysed by phosphoenolpyruvate carboxylase: ppc (SIR_1030).
  Acetate <=> Acetyl phosphate. ATP + Acetate <=> ADP + Acetyl phosphate (R00315, EC 2.7.2.1). Catalysed by acetate kinase: ackA (SIR_1661).
  Acetyl phosphate <=> Acetyl-CoA. Acetyl-CoA + Orthophosphate <=> CoA + Acetyl phosphate (R00230, EC 2.3.1.8). Catalysed by phosphate acetyltransferase: pta (SIR_0570).
  D-Fructose 1,6-bisphosphate => D-Fructose 6-phosphate. D-Fructose 1,6-bisphosphate + H2O <=> D-Fructose 6-phosphate + Orthophosphate (R00762, EC 3.1.3.11). Catalysed by fructose-1,6-bisphosphatase III: SIR_0917.
  O-Phospho-L-serine => L-Serine. O-Phospho-L-serine + H2O <=> L-Serine + Orthophosphate (R00582, EC 3.1.3.3). Catalysed by phosphoserine phosphatase: serB (SIR_0620).
  L-Serine => 5,10-Methylenetetrahydromethanopterin. L-Serine + 5,6,7,8-Tetrahydromethanopterin <=> 5,10-Methylenetetrahydromethanopterin + Glycine + H2O (R09099, EC 2.1.2.1). Catalysed by glycine hydroxymethyltransferase: glyA.
  2-Phospho-D-glycerate <=> 3-Phospho-D-glycerate (R01518, EC 5.4.2.11). Catalysed by 2,3-bisphosphoglycerate-dependent phosphoglycerate mutase: gpmA (SIR_0426), gpm (SIR_1767).
